One subsystem of Model Exported from COBRA Toolbox (emilpaulitz/PCM), a genome-scale metabolic model of an organism or community that the file does not name: 6 reactions and 6 genes.

1. L-aspartate:oxygen oxidoreductase, EC 1.4.3.16
   O2, oxygen + Aspartate => Hydrogen peroxide + iminoaspartate  (chloroplast)
   Genes: LOC125208589

2. Quinolinate synthase, EC 2.5.1.72
   Dihydroxyacetone phosphate + iminoaspartate => 2 H2O, water + Orthophosphate + H+, proton + quinolinate  (chloroplast)

3. deamido-NAD+:L-glutamine amido-ligase (AMP-forming), EC 6.3.5.1
   H2O, water + Adenosine 5-triphosphate + Glutamine + Deamino-NAD+ => NAD+ + Diphosphate, Pyrophosphate + Adenosine 5-monophosphate + Glutamate + H+, proton  (chloroplast)
   Genes: Potri.003G143700 or Potri.001G087400
   Note: Evidence and GPR from Uniprot or BRENDA

4. quinolinic acid phosphoribosyltransferase, EC 2.4.2.19
   2 H+, proton + 5-Phosphoribosyl 1-pyrophosphate + quinolinate => CO2, carbon dioxide + Diphosphate, Pyrophosphate + Nicotinic acid ribonucleotide  (chloroplast)

5. ATP:nicotinamide-nucleotide adenylyltransferase, EC 2.7.7.1, 2.7.7.18
   Adenosine 5-triphosphate + H+, proton + Nicotinic acid ribonucleotide => Diphosphate, Pyrophosphate + Deamino-NAD+  (chloroplast)
   Genes: Potri.005G032300 or Potri.013G021900 or Potri.T047200
   Note: Evidence and GPR from Uniprot or BRENDA

6. deamido-NAD+:ammonia ligase (AMP-forming), EC 6.3.1.5, 6.3.5.1
   Adenosine 5-triphosphate + Ammonia + Deamino-NAD+ => NAD+ + Diphosphate, Pyrophosphate + Adenosine 5-monophosphate + H+, proton  (chloroplast)
   Genes: unknown gene
   Note: Evidence and GPR from Uniprot or BRENDA

Subsystem: MetaCyc:NAD de novo biosynthesis I